# Cardiolipin Biosynthesis CL(18:2(9Z,12Z)/18:3(6Z,9Z,12Z)/20:3(8Z,11Z,14Z)/20:4(5Z,8Z,11Z,14Z)) (SMP0085324, PW086342)

Organism: Caenorhabditis elegans
Category: Metabolite Pathway / Metabolic

## Summary
Cardiolipin (CL) is an important component of the inner mitochondrial membrane where it constitutes about 20% of the total lipid composition. It is essential for the optimal function of numerous enzymes that are involved in mitochondrial energy metabolism (Wikipedia). Cardiolipin biosynthesis occurs mainly in the mitochondria, but there also exists an alternative synthesis route for CDP-diacylglycerol that takes place in the endoplasmic reticulum. This second route may supplement this pathway. All membrane-localized enzymes are coloured dark green in the image. First, dihydroxyacetone phosphate (or glycerone phosphate) from glycolysis is used by the cytosolic enzyme glycerol-3-phosphate dehydrogenase [NAD(+)] to synthesize sn-glycerol 3-phosphate. Second, the mitochondrial outer membrane enzyme glycerol-3-phosphate acyltransferase esterifies an acyl-group to the sn-1 position of sn-glycerol 3-phosphate to form 1-acyl-sn-glycerol 3-phosphate (lysophosphatidic acid or LPA). Third, the enzyme 1-acyl-sn-glycerol-3-phosphate acyltransferase converts LPA into phosphatidic acid (PA or 1,2-diacyl-sn-glycerol 3-phosphate) by esterifying an acyl-group to the sn-2 position of the glycerol backbone. PA is then transferred to the inner mitochondrial membrane to continue cardiolipin synthesis. Fourth, magnesium-dependent phosphatidate cytidylyltransferase catalyzes the conversion of PA into CDP-diacylglycerol. Fifth, CDP-diacylglycerol--glycerol-3-phosphate 3-phosphatidyltransferase synthesizes phosphatidylglycerophosphate (PGP). Sixth, phosphatidylglycerophosphatase and protein-tyrosine phosphatase dephosphorylates PGP to form phosphatidylglycerol (PG). Last, cardiolipin synthase catalyzes the synthesis of cardiolipin by transferring a phosphatidyl group from a second CDP-diacylglycerol to PG.

## Reactions and transport
1. NADH + Dihydroxyacetone phosphate + Hydrogen Ion => NAD + Glycerol 3-phosphate; catalysed by Glycerol-3-phosphate dehydrogenase [NAD(+)], cytoplasmic (gpdh-2)
2. Linoleoyl-CoA + Glycerol 3-phosphate => Coenzyme A + LPA(18:2(9Z,12Z)/0:0); catalysed by Probable glycerol-3-phosphate acyltransferase, mitochondrial (acl-6)
3. LPA(18:2(9Z,12Z)/0:0) + gamma-Linolenoyl-CoA => Coenzyme A + PA(18:2(9Z,12Z)/18:3(6Z,9Z,12Z)); catalysed by Putative 1-acyl-sn-glycerol-3-phosphate acyltransferase acl-1 (acl-1)
4. Transport: PA(18:2(9Z,12Z)/18:3(6Z,9Z,12Z)) [Mitochondrial Outer Membrane] => PA(18:2(9Z,12Z)/18:3(6Z,9Z,12Z)) [Mitochondrial Inner Membrane]
5. PA(18:2(9Z,12Z)/18:3(6Z,9Z,12Z)) + Cytidine triphosphate => CDP-DG(18:2(9Z,12Z)/18:3(6Z,9Z,12Z)) + Pyrophosphate; catalysed by Phosphatidate cytidylyltransferase (cdgs-1); EC 2.7.7.41
6. CDP-DG(18:2(9Z,12Z)/18:3(6Z,9Z,12Z)) + Glycerol 3-phosphate => Cytidine monophosphate + PGP(18:2(9Z,12Z)/18:3(6Z,9Z,12Z)); catalysed by CDP-diacylglycerol--glycerol-3-phosphate 3-phosphatidyltransferase (pgs-1); EC 2.7.8.5
7. Water + PGP(18:2(9Z,12Z)/18:3(6Z,9Z,12Z)) => Phosphate + PG(18:2(9Z,12Z)/18:3(6Z,9Z,12Z)); catalysed by Uncharacterized protein (F13D11.3)
8. CDP-DG(20:3(8Z,11Z,14Z)/20:4(5Z,8Z,11Z,14Z)) + PG(18:2(9Z,12Z)/18:3(6Z,9Z,12Z)) => Cytidine monophosphate + CL(18:2(9Z,12Z)/18:3(6Z,9Z,12Z)/20:3(8Z,11Z,14Z)/20:4(5Z,8Z,11Z,14Z)); catalysed by Probable cardiolipin synthase (CMP-forming) (crls-1)

## Linked pathways
Glycolysis via Dihydroxyacetone phosphate

## Proteins
Probable glycerol-3-phosphate dehydrogenase 2 (gpdh-2, P34517); Probable cardiolipin synthase (CMP-forming) (crls-1, O01916); Uncharacterized protein (F13D11.3, Q19388); CDP-diacylglycerol--glycerol-3-phosphate 3-phosphatidyltransferase (pgs-1, Q9BL79); Phosphatidate cytidylyltransferase (cdgs-1, P53439); Putative 1-acyl-sn-glycerol-3-phosphate acyltransferase acl-1 (acl-1, Q93841); Probable glycerol-3-phosphate acyltransferase, mitochondrial (acl-6, Q22949)

## Metabolites
CDP-DG(18:2(9Z,12Z)/18:3(6Z,9Z,12Z)); CDP-DG(20:3(8Z,11Z,14Z)/20:4(5Z,8Z,11Z,14Z)); CL(18:2(9Z,12Z)/18:3(6Z,9Z,12Z)/20:3(8Z,11Z,14Z)/20:4(5Z,8Z,11Z,14Z)); Coenzyme A; Cytidine monophosphate; Cytidine triphosphate; Dihydroxyacetone phosphate; Glycerol 3-phosphate; Hydrogen Ion; LPA(18:2(9Z,12Z)/0:0); Linoleoyl-CoA; NAD; NADH; PA(18:2(9Z,12Z)/18:3(6Z,9Z,12Z)); PG(18:2(9Z,12Z)/18:3(6Z,9Z,12Z)); PGP(18:2(9Z,12Z)/18:3(6Z,9Z,12Z)); Phosphate; Pyrophosphate; Water; gamma-Linolenoyl-CoA

## References
PMID 22409430, PMID 28978773, PMID 26121959, PMID 7906398, PMID 9851916, PMID 24449268